Tepidimicrobiaceae_MAG_05_testmultiplegenomes (TheMEMOLab/SalmonMicrobialGenomeAtlas_SMGA): genome-scale metabolic model of an organism or community that the file does not name
File Tepidimicrobiaceae_MAG_05_testmultiplegenomes.mat in the GitHub repository TheMEMOLab/SalmonMicrobialGenomeAtlas_SMGA.

The model has 811 reactions, 784 metabolites and 484 genes. Metabolites by compartment: cytosol 683, extracellular space 101.
The model file names no subsystems; reactions are grouped by the subsystem or pathway that their identifiers have in BiGG, VMH, KEGG or MetaCyc, so a group may be only a fragment of its pathway.

Subsystems (reactions, genes):
- Reactions with no subsystem: 165, 185
- Transport: 112, 65
- Exchange/demand reaction: 100, 0
- Purine metabolism: 57, 38
- Pyrimidine metabolism: 54, 24
- Fatty acid biosynthesis: 33, 9
- Porphyrin and chlorophyll metabolism: 16, 6
- Glycine, serine and threonine metabolism: 16, 20
- Lipopolysaccharide biosynthesis: 16, 2
- Nicotinate and nicotinamide metabolism: 13, 12
- Ubiquinone and other terpenoid-quinone biosynthesis: 13, 4
- Glycolysis / Gluconeogenesis: 12, 13
- Arginine and proline metabolism: 11, 17
- Terpenoid backbone biosynthesis: 10, 6
- Pantothenate and CoA biosynthesis: 9, 4
- Alanine, aspartate and glutamate metabolism: 9, 12
- Cysteine and methionine metabolism: 9, 13
- One carbon pool by folate: 9, 8
- Phenylalanine, tyrosine and tryptophan biosynthesis: 9, 8
- Amino sugar and nucleotide sugar metabolism: 8, 8
- Lysine biosynthesis: 8, 9
- Pentose phosphate pathway: 8, 8
- Thiamine metabolism: 7, 5
- Peptidoglycan biosynthesis: 7, 7
- Streptomycin biosynthesis: 5, 2
- Histidine metabolism: 5, 7
- biotin biosynthesis I: 5, 3
- Nitrogen metabolism: 4, 2
- Methane metabolism: 4, 3
- Exchange and demand reactions: 3, 0
- D-Glutamine and D-glutamate metabolism: 3, 3
- Valine, leucine and isoleucine degradation: 3, 3
- Fructose and mannose metabolism: 3, 3
- Folate biosynthesis: 3, 5
- Riboflavin metabolism: 2, 1
- Vitamin B6 metabolism: 2, 1
- Pyruvate metabolism: 2, 3
- Phenylalanine metabolism: 2, 4
- Galactose metabolism: 2, 4
- Citrate cycle (TCA cycle): 2, 10
- D-Alanine metabolism: 2, 4
- Glutathione metabolism: 2, 7
- Glycerophospholipid metabolism: 2, 1
- Propanoate metabolism: 2, 2
- Carbon fixation in photosynthetic organisms: 2, 3
- Biotin metabolism: 2, 1
- Sulfur metabolism: 2, 2
- Lipoic acid metabolism: 2, 2
- Lipid A-core biosynthesis (E. coli K-12): 2, 0
- iron reduction and absorption: 1, 0
- pyruvate fermentation to acetate and lactate I: 1, 1
- superoxide radicals degradation: 1, 1
- Pentose and glucuronate interconversions: 1, 2
- Taurine and hypotaurine metabolism: 1, 1
- glycerol degradation V: 1, 1
- Glycerolipid metabolism: 1, 1
- Valine, leucine and isoleucine biosynthesis: 1, 0
- sedoheptulose bisphosphate bypass: 1, 1
- L-lysine biosynthesis I: 1, 1
- Butanoate metabolism: 1, 1
- Selenocompound metabolism: 1, 1
- Cyanoamino acid metabolism: 1, 1
- Lysine degradation: 1, 0
- Tryptophan metabolism: 1, 0
- rubber biosynthesis: 1, 1
- poly(ribitol phosphate) wall teichoic acid biosynthesis I (B. subtilis): 1, 1
- ophiobolin F biosynthesis: 1, 1
- S-adenosyl-L-methionine cycle I: 1, 1
- 9-decynoate biosynthesis: 1, 2
- enterobacterial common antigen biosynthesis: 1, 2
- muropeptide degradation: 1, 1
- ATP biosynthesis: 1, 6
- superpathway of chorismate metabolism: 1, 0
- S-methyl-5'-thioadenosine degradation III: 1, 2
- thiamine diphosphate biosynthesis I (E. coli): 1, 1
- L-lysine degradation VII: 1, 0
- cytidylyl molybdenum cofactor biosynthesis: 1, 1
- UDP-N-acetyl-beta-L-fucosamine biosynthesis: 1, 2
- methylerythritol phosphate pathway I: 1, 1
- methanogenesis from H2 and CO2: 1, 1
- prenylated FMNH2 biosynthesis: 1, 1

Biomass reaction GramNegativeBiomass auto biomass: 40.1102 ATP + 35.5403 H2O + 0.00280616 Nicotinamide adenine dinucleotide + 0.00280616 Fe2+ + 0.00280616 Iron (Fe3+) + 0.00280616 Nicotinamide adenine dinucleotide phosphate + 0.00280616 Coenzyme A + 0.0908319 UTP + 0.00280616 FMN + 0.00280616 Flavin adenine dinucleotide oxidized + 0.00280616 Pyridoxal 5'-phosphate + 0.127801 L-Methionine + 0.00280616 S-Adenosyl-L-methionine + 0.179456 L-Serine + 0.219088 L-Glutamate + 0.219088 L-Glutamine + 0.427934 L-Alanine + 0.135407 GTP + 0.200831 L-Aspartate + 0.50987 Glycine + 0.00280616 UDP-N-acetyl-D-glucosamine + 0.285438 L-Lysine + 0.200831 L-Asparagine + 0.00280616 Reduced glutathione + 0.0841036 CTP + 0.00280616 Riboflavin + 0.246697 L-Arginine + 0.00280616 Thiamine diphosphate + 0.184355 L-Proline + 0.154519 L-Phenylalanine + 0.120677 L-Tyrosine + 0.0761465 L-Cysteine + 0.00280616 5,6,7,8-Tetrahydrofolate + 0.00280616 10-Formyltetrahydrofolate + 0.00280616 5-Methyltetrahydrofolate + 0.00280616 Biotin + 0.021247 DATP + 0.00280616 Putrescine + 0.0792636 L-Histidine + 0.211073 L-Threonine + 0.00280616 Adenosylcobalamin + 0.0107998 DGTP + 0.00280616 Spermidine + 0.021247 DTTP + 0.0107998 DCTP + 0.00280616 Siroheme + 0.0250106 Undecaprenyl diphosphate + 0.00280616 Protoheme + 0.00280616 Manganese + 0.00280616 Zinc + 0.375389 L-Leucine + 0.352233 L-Valine + 0.241799 L-Isoleucine + 0.00280616 Potassium + 0.00280616 ACP + 0.00280616 Calcium + 0.00280616 Copper + 0.00280616 Sulfate + 0.0472019 L-Tryptophan + 0.0311453 Phosphatidylglycerol (dioctadecanoyl, n-C18:0) + 0.0311453 Cardiolipin (tetraoctadecanoyl, n-C18:0) + 0.00280616 Chloride + 0.00280616 Co2+ + 0.00280616 2-Demethylmenaquinone 8 + 0.0250106 Core oligosaccharide lipid A + 0.00280616 Ubiquinone-8 + 0.00280616 Menaquinone 8 + 0.00280616 Magnesium + 0.0311453 Phosphatidylethanolamine (dioctadecanoyl, n-C18:0) + 0.0250106 PGP + proteinsynth + dnarep + rnatrans => 40 H+ + 40 ADP + 39.9972 Phosphate + Biomass: total + 0.484612 Diphosphate + 0.00280616 5,6-Dimethylbenzimidazole + 0.00280616 Cobinamide + 0.00280616 Apoprotein + 0.0250106 PGPm1